AGORA2 Escherichia coli KTE174: Nucleotide salvage pathway
Organism: Escherichia coli KTE174
4 reactions and 6 genes.

- Adenine + 5-Phospho-alpha-D-ribose 1-diphosphate -> AMP + Diphosphate in the cytosol. Adenine Phosphoribosyltransferase (EC 2.4.2.7, 2.4.2.8), encoded by WP_000127356.1 or WKQ_RS20100.
- Guanine + 5-Phospho-alpha-D-ribose 1-diphosphate -> GMP + Diphosphate in the cytosol. Guanine Phosphoribosyltransferase (EC 2.4.2.22, 2.4.2.7, 2.4.2.8), encoded by WKQ_RS21795 or WKQ_RS20965.
- Hypoxanthine + 5-Phospho-alpha-D-ribose 1-diphosphate -> IMP + Diphosphate in the cytosol. Hypoxanthine Phosphoribosyltransferase (Hypoxanthine) (EC 2.4.2.8), encoded by WKQ_RS21795.
- 5-Phospho-alpha-D-ribose 1-diphosphate + uracil -> Diphosphate + UMP in the cytosol. uracil phosphoribosyltransferase (EC 2.4.2.9), encoded by (WKQ_RS09845 or WP_001295473.1) and unknown gene.